Fatty Acid Metabolism in an organism or community that the file does not name
Subsystem of NT5052 (franciscozorrilla/melanie_screen_GEMs), a genome-scale metabolic model of an organism or community that the file does not name. It holds 6 reactions.
The model file names no subsystems; reactions are grouped by the subsystem or pathway that their identifiers have in BiGG, VMH, KEGG or MetaCyc, so a group may be only a fragment of its pathway.

reaction | equation | compartment | EC | gene rule | PMID
Palmitoyl CoA desaturase  n C160CoA   n C161CoA | H+ + NADPH + O2 + Palmitoyl-CoA (n-C16:0CoA) => 2 H2O + Hexadecenoyl-CoA (n-C16:1CoA) + NADP+ | cytosol | 1.14.19.1 | - | -
FAO10 | ATP + 9 CoA + 7 FAD + 8 H2O + 8 NAD+ + Octadecenoate (n-C18:1) => 9 Acetyl-CoA + AMP + 7 FADH2 + 8 H+ + 8 NADH + Diphosphate | cytosol | - | - | -
FAO11 | ATP + 8 CoA + 6 FAD + 7 H2O + Hexadecenoate (n-C16:1) + 7 NAD+ => 8 Acetyl-CoA + AMP + 6 FADH2 + 7 H+ + 7 NADH + Diphosphate | cytosol | - | - | -
PLIPA1E160 | H2O + Phosphatidylethanolamine (dihexadecanoyl, n-C16:0) => 2-Acyl-sn-glycero-3-phosphoethanolamine (n-C16:0) + H+ + Hexadecanoate (n-C16:0) | cytosol | 3.1.1.32 | - | -
PLIPA1E180 | H2O + Phosphatidylethanolamine (dioctadecanoyl, n-C18:0) => 2-Acyl-sn-glycero-3-phosphoethanolamine (n-C18:0) + H+ + Octadecanoate (n-C18:0) | cytosol | 3.1.1.32 | - | -
FAS200 | 3 H+ + Malonyl-CoA + 2 NADPH + Octadecanoate (n-C18:0) => CO2 + CoA + H2O + 2 NADP+ + Arachidic acid | cytosol | - | - | -